One subsystem of KBase model GCF_000008365.1, a genome-scale metabolic model of Mycoplasma mobile 163K: 4 reactions and 1 gene.
The model file names no subsystems; reactions are grouped by the subsystem or pathway that their identifiers have in BiGG, VMH, KEGG or MetaCyc, so a group may be only a fragment of its pathway.

1. L-glutamate 5-semialdehyde dehydratase (spontaneous)
   L-Glutamate5-semialdehyde => H2O + H+ + 1-Pyrroline-5-carboxylate  (cytosol)

2. L-Arginine iminohydrolase, EC 3.5.3.6
   H2O + L-Arginine => NH3 + Citrulline  (cytosol)
   Genes: MMOB_RS01210

3. L-ornithine ammonia-lyase (cyclizing; L-proline-forming), EC 4.3.1.12
   Ornithine => NH3 + L-Proline  (cytosol)

4. L-ornithine carboxy-lyase (putrescine-forming), EC 4.1.1.17
   Ornithine + H+ => CO2 + Putrescine  (cytosol)

Subsystem: Arginine and proline metabolism